KBase model GCF_000021045.1: genome-scale metabolic model of Azotobacter vinelandii DJ

The model has 1364 reactions, 1176 metabolites and 1089 genes. Metabolites by compartment: cytosol 1061, extracellular space 115.
The model file names no subsystems; reactions are grouped by the subsystem or pathway that their identifiers have in BiGG, VMH, KEGG or MetaCyc, so a group may be only a fragment of its pathway.

Subsystems (reactions, genes):
- Reactions with no subsystem: 236, 225
- Exchange and demand reactions: 118, 0
- Glycerophospholipid metabolism: 105, 22
- Transport: 66, 93
- Purine metabolism: 57, 47
- Transport, Inner Membrane: 46, 92
- Fatty acid biosynthesis: 37, 27
- Pyrimidine metabolism: 36, 36
- Porphyrin and chlorophyll metabolism: 29, 22
- Arginine and proline metabolism: 24, 22
- Valine, leucine and isoleucine degradation: 23, 30
- Cysteine and methionine metabolism: 23, 21
- Glycolysis / Gluconeogenesis: 22, 52
- Glycine, serine and threonine metabolism: 20, 31
- Phenylalanine, tyrosine and tryptophan biosynthesis: 19, 23
- Lipopolysaccharide biosynthesis: 18, 11
- Glyoxylate and dicarboxylate metabolism: 18, 28
- Fatty acid elongation: 17, 17
- Histidine metabolism: 16, 20
- Folate biosynthesis: 15, 15
- Oxidative Phosphorylation: 15, 29
- Ubiquinone and other terpenoid-quinone biosynthesis: 15, 16
- Pyruvate metabolism: 14, 18
- Alanine, aspartate and glutamate metabolism: 14, 21
- Nicotinate and nicotinamide metabolism: 14, 14
- Inorganic Ion Transport and Metabolism: 13, 25
- Terpenoid backbone biosynthesis: 13, 9
- Pantothenate and CoA biosynthesis: 12, 13
- Pentose phosphate pathway: 12, 33
- Phenylalanine metabolism: 11, 24
- Citrate cycle (TCA cycle): 10, 11
- Propanoate metabolism: 10, 16
- Valine, leucine and isoleucine biosynthesis: 10, 11
- Lipopolysaccharide Biosynthesis / Recycling: 10, 3
- Galactose metabolism: 10, 11
- Benzoate degradation: 9, 14
- Vitamin B6 metabolism: 9, 10
- Riboflavin metabolism: 9, 7
- Lysine biosynthesis: 9, 6
- Starch and sucrose metabolism: 8, 8
- Alternate Carbon Metabolism: 8, 5
- Peptidoglycan biosynthesis: 7, 4
- Streptomycin biosynthesis: 7, 15
- Amino sugar and nucleotide sugar metabolism: 7, 9
- One carbon pool by folate: 7, 5
- Fructose and mannose metabolism: 7, 8
- Glutathione metabolism: 6, 8
- beta-Alanine metabolism: 6, 16
- Thiamine metabolism: 6, 6
- Nitrogen metabolism: 6, 18
- Cofactor and Prosthetic Group Biosynthesis: 5, 9
- Glycerolipid metabolism: 5, 15
- Inositol phosphate metabolism: 5, 5
- Fatty Acid Degradation: 5, 18
- Sulfur metabolism: 5, 8
- Lysine degradation: 4, 6
- Pentose and glucuronate interconversions: 4, 6
- Biotin metabolism: 4, 4
- Ascorbate and aldarate metabolism: 3, 3
- Taurine and hypotaurine metabolism: 3, 12
- Carbon fixation in photosynthetic organisms: 3, 6
- Citric Acid Cycle: 3, 8
- D-Glutamine and D-glutamate metabolism: 3, 3
- Transport, extracellular: 3, 4
- Synthesis and degradation of ketone bodies: 3, 7
- Cysteine Metabolism: 2, 3
- glycerol-3-phosphate to cytochrome bo oxidase electron transfer: 2, 1
- Lipid A-core biosynthesis (E. coli K-12): 2, 2
- Transport, Vacuolar: 2, 2
- Methane metabolism: 2, 2
- Aminobenzoate degradation: 2, 5
- Butanoate metabolism: 2, 9
- superpathway of chorismate metabolism: 2, 2
- adenosylcobalamin biosynthesis II (aerobic): 2, 2
- D-Alanine metabolism: 2, 1
- aerobic respiration I (cytochrome c): 2, 7
- long-chain fatty acid activation: 2, 8
- Biosynthesis of siderophore group nonribosomal peptides: 1, 2
- superpathway of (Kdo)2-lipid A biosynthesis: 1, 1
- (aminomethyl)phosphonate degradation: 1, 1
- Tyrosine metabolism: 1, 1
- Purine and Pyrimidine Biosynthesis: 1, 1
- Cyanoamino acid metabolism: 1, 1
- glycerol degradation I: 1, 1
- Butirosin and neomycin biosynthesis: 1, 1
- superpathway of phospholipid biosynthesis I (bacteria): 1, 2
- Peptidoglycan Metabolism: 1, 1
- 1,3-propanediol biosynthesis (engineered): 1, 2
- L-idonate degradation: 1, 2
- superoxide radicals degradation: 1, 2
- TCA cycle VII (acetate-producers): 1, 2
- Oxidoreduction of electron transfer metabolites: 1, 14
- rubber biosynthesis: 1, 1
- Alanine and Aspartate Metabolism: 1, 1
- ATP biosynthesis: 1, 7
- superpathway of methylglyoxal degradation: 1, 1
- acetoin degradation: 1, 4
- Selenocompound metabolism: 1, 1
- Methionine and cysteine metabolism: 1, 1
- Valine, leucine, and isoleucine metabolism: 1, 8
- Carbon fixation pathways in prokaryotes: 1, 6
- superpathway of cytosolic glycolysis (plants), pyruvate dehydrogenase and TCA cycle: 1, 3
- Channel-type facilitator: 1, 2
- Styrene degradation: 1, 1
- trehalose biosynthesis I: 1, 2
- Inositol Metabolism: 1, 1
- Nucleotide Metabolism: 1, 1
- superpathway of histidine, purine, and pyrimidine biosynthesis: 1, 1
- Transport, Outer Membrane Porin: 1, 1
- Tryptophan metabolism: 1, 1
- Respiration: 1, 2
- superpathway of purine nucleotides de novo biosynthesis II: 1, 1
- pentose phosphate pathway (oxidative branch) I: 1, 4
- beta-alanine biosynthesis II: 1, 1
- Fatty acid activation: 1, 8
- Fatty acid synthesis: 1, 0
- L-lysine biosynthesis I: 1, 0
- Teichoic acid biosynthesis: 1, 0
- Lipids: 1, 0
- Threonine and Lysine Metabolism: 1, 0

Biomass reaction GramNegativeBiomass auto biomass: 35.5403 H2O + 40.1102 ATP + 0.00309647 NAD + 0.00309647 NADP + 0.00309647 CoA + 0.00309647 FAD + 0.00309647 Pyridoxal phosphate + 0.00309647 S-Adenosyl-L-methionine + 0.219088 L-Glutamate + 0.00309647 Heme + 0.00309647 Mn2+ + 0.50987 Glycine + 0.00309647 Zn2+ + 0.427934 L-Alanine + 0.135407 GTP + 0.285438 L-Lysine + 0.200831 L-Aspartate + 0.00309647 GSH + 0.00309647 Sulfate + 0.246697 L-Arginine + 0.0841036 CTP + 0.219088 L-Glutamine + 0.179456 L-Serine + 0.00309647 TPP + 0.00309647 Cu2+ + 0.127801 L-Methionine + 0.0908319 UTP + 0.00309647 Ca2+ + 0.0472019 L-Tryptophan + 0.154519 L-Phenylalanine + 0.120677 L-Tyrosine + 0.0761465 L-Cysteine + 0.00309647 Tetrahydrofolate + 0.00309647 Cl- + 0.375389 L-Leucine + 0.0109884 dATP + 0.00309647 Putrescine + 0.0792636 L-Histidine + 0.184355 L-Proline + 0.200831 L-Asparagine + 0.00309647 Co2+ + 0.352233 L-Valine + 0.211073 L-Threonine + 0.00309647 Calomide + 0.00309647 10-Formyltetrahydrofolate + 0.00309647 K+ + 0.00309647 Riboflavin + 0.0210477 dGTP + 0.00309647 Mg + 0.00309647 Spermidine + 0.241799 L-Isoleucine + 0.00309647 5-Methyltetrahydrofolate + 0.0210477 dCTP + 0.0109884 TTP + 0.00309647 Siroheme + 0.0250106 Bactoprenyl diphosphate + 0.00309647 Fe2+ + 0.00309647 fe3 + 0.00309647 ACP + 0.00309647 2-Demethylmenaquinone 8 + 0.0250106 core oligosaccharide lipid A + 0.00309647 Menaquinone 8 + 0.010648 phosphatidylethanolamine dioctadecanoyl + 0.010648 Phosphatidylglycerol dioctadecanoyl + 0.00309647 Ubiquinone-8 + 0.0250106 Peptidoglycan polymer (n subunits) + 0.010648 Diisoheptadecanoylphosphatidylethanolamine + 0.010648 Dianteisoheptadecanoylphosphatidylethanolamine + 0.010648 Diisoheptadecanoylphosphatidylglycerol + 0.010648 Dianteisoheptadecanoylphosphatidylglycerol + 0.010648 Stearoylcardiolipin (B. subtilis) + 0.010648 Isoheptadecanoylcardiolipin (B. subtilis) + 0.010648 Anteisoheptadecanoylcardiolipin (B. subtilis) + Protein biosynthesis + DNA replication + RNA transcription => 40 ADP + 39.9969 Phosphate + 0.48459 PPi + 40 H+ + 0.00309647 Dimethylbenzimidazole + 0.00309647 Cobinamide + Biomass + 0.00309647 apo-ACP + 0.0250106 Peptidoglycan polymer (n-1 subunits)